Reactions with no subsystem in Mycobacterium rhodesiae (strain NBB3) (part 3 of 9)
Subsystem of Path2Models BMID000000140245, a genome-scale metabolic model of Mycobacterium rhodesiae (strain NBB3). It holds 943 reactions and 1092 genes.

reaction | equation | compartment | EC | gene rule | PMID
MNXR61744_i | H2O + a protein with N-terminal methionine <-> L-methionine zwitterion + a peptide | intracellular | 3.4.11.18 | MetaCyc_GI37_654_MONOMER or MetaCyc_GI37_2641_MONOMER or MetaCyc_GI37_5700_MONOMER | -
MNXR8684_i: L-methionine:thioredoxin-disulfide S-oxidoreductase | thioredoxin + L-methionine (S)-S-oxide zwitterion <-> thioredoxin disulfide + H2O + L-methionine zwitterion | intracellular | 1.8.4.11, 1.8.4.13 | MetaCyc_GI37_2465_MONOMER | -
MNXR2930_i | H(+) + 2 L-methionine zwitterion <-> S-methyl-L-methionine zwitterion + homocysteine zwitterion | intracellular | 2.1.1.10 | MetaCyc_GI37_167_MONOMER or MetaCyc_GI37_4418_MONOMER | -
MNXR61474_i | thioredoxin + a protein-L-methionine-(R)-S-oxide <-> thioredoxin disulfide + H2O + L-methionine zwitterion | intracellular | 1.8.4.12 | MetaCyc_GI37_2465_MONOMER or MetaCyc_GI37_5528_MONOMER or MetaCyc_GI37_5717_MONOMER | -
MNXR3501_i: L-methionine:thioredoxin-disulfide S-oxidoreductase [L-methionine (R)-S-oxide-forming] | thioredoxin + L-methionine (R)-S-oxide zwitterion <-> thioredoxin disulfide + H2O + L-methionine zwitterion | intracellular | 1.8.4.14 | MetaCyc_GI37_2465_MONOMER or MetaCyc_GI37_5528_MONOMER or MetaCyc_GI37_5717_MONOMER | -
MNXR9234_i: S-adenosyl-L-methionine:chloride adenosyltransferase | 5'-chloro-5'-deoxyadenosine + L-methionine zwitterion <-> S-adenosyl-L-methionine + Cl(-) | intracellular | 2.5.1.94 | - | -
MNXR57541_i | H(+) + S-adenosyl-L-homocysteine + N1-methylguanine9 in tRNA <-> guanine9 in tRNA + S-adenosyl-L-methionine | intracellular | 2.1.1.221 | MetaCyc_GI37_5842_MONOMER | -
MNXR57540_i | H(+) + S-adenosyl-L-homocysteine + N1-methylguanine37 in tRNA <-> guanine37 in tRNA + S-adenosyl-L-methionine | intracellular | 2.1.1.228 | MetaCyc_GI37_5842_MONOMER | -
MNXR710_i | H(+) + S-adenosyl-L-homocysteine + menaquinol-8 <-> S-adenosyl-L-methionine + 2-demethylmenaquinol-8 | intracellular | 2.1.1.163 | MetaCyc_GI37_1013_MONOMER | -
MNXR55224_i | H(+) + 1,4-dihydroxy-2-naphthoate + all-trans-Octaprenyl diphosphate <-> diphosphate(3-) + CO(2) + 2-demethylmenaquinol-8 | intracellular | 2.5.1.74 | MetaCyc_GI37_1072_MONOMER | -
MNXR22552_i | NADH(2-) + CO(2) + D-ribulose 5-phosphate(2-) <-> 6-phosphonatooxy-D-gluconate + NAD(+) | intracellular | 1.1.1.- | - | -
MNXR8926_i: Secondary_alcohol:NAD+ oxidoreductase | H(+) + NADH(2-) + ketone <-> a secondary alcohol + NAD(+) | intracellular | 1.1.1.1, 1.1.1.- | MetaCyc_GI37_1198_MONOMER or MetaCyc_GI37_3023_MONOMER or MetaCyc_GI37_3065_MONOMER or MetaCyc_GI37_4840_MONOMER | -
MNXR22555_i | H2O + D-glyceraldehyde 3-phosphate + NAD(+) <-> 2 H(+) + NADH(2-) + 3-phospho-D-glycerate | intracellular | 1.2.1.3 | MetaCyc_GI37_82_MONOMER or MetaCyc_GI37_115_MONOMER or MetaCyc_GI37_462_MONOMER or MetaCyc_GI37_508_MONOMER or MetaCyc_GI37_1142_MONOMER or MetaCyc_GI37_1183_MONOMER or MetaCyc_GI37_1191_MONOMER or MetaCyc_GI37_1501_MONOMER or MetaCyc_GI37_1615_MONOMER or MetaCyc_GI37_2410_MONOMER or MetaCyc_GI37_2717_MONOMER or MetaCyc_GI37_2973_MONOMER or MetaCyc_GI37_3004_MONOMER or MetaCyc_GI37_3025_MONOMER or MetaCyc_GI37_3131_MONOMER or MetaCyc_GI37_3150_MONOMER or MetaCyc_GI37_3171_MONOMER or MetaCyc_GI37_3302_MONOMER or MetaCyc_GI37_4022_MONOMER or MetaCyc_GI37_4755_MONOMER or MetaCyc_GI37_5463_MONOMER or MetaCyc_GI37_5691_MONOMER or MetaCyc_GI37_5757_MONOMER or MetaCyc_GI37_5819_MONOMER or MetaCyc_GI37_6040_MONOMER or MetaCyc_GI37_6155_MONOMER or MetaCyc_GI37_6211_MONOMER or MetaCyc_GI37_6254_MONOMER | -
MNXR24001_i | H2O + NAD(+) + 3-dimethylsulfoniopropionaldehyde <-> 2 H(+) + NADH(2-) + S,S-dimethyl-beta-propiothetin | intracellular | 1.2.1.3 | MetaCyc_GI37_82_MONOMER or MetaCyc_GI37_115_MONOMER or MetaCyc_GI37_462_MONOMER or MetaCyc_GI37_508_MONOMER or MetaCyc_GI37_1142_MONOMER or MetaCyc_GI37_1183_MONOMER or MetaCyc_GI37_1191_MONOMER or MetaCyc_GI37_1501_MONOMER or MetaCyc_GI37_1615_MONOMER or MetaCyc_GI37_2410_MONOMER or MetaCyc_GI37_2717_MONOMER or MetaCyc_GI37_2973_MONOMER or MetaCyc_GI37_3004_MONOMER or MetaCyc_GI37_3025_MONOMER or MetaCyc_GI37_3131_MONOMER or MetaCyc_GI37_3150_MONOMER or MetaCyc_GI37_3171_MONOMER or MetaCyc_GI37_3302_MONOMER or MetaCyc_GI37_4022_MONOMER or MetaCyc_GI37_4755_MONOMER or MetaCyc_GI37_5463_MONOMER or MetaCyc_GI37_5691_MONOMER or MetaCyc_GI37_5757_MONOMER or MetaCyc_GI37_5819_MONOMER or MetaCyc_GI37_6040_MONOMER or MetaCyc_GI37_6155_MONOMER or MetaCyc_GI37_6211_MONOMER or MetaCyc_GI37_6254_MONOMER | -
MNXR64144_i | H2O + fatty aldehyde + NAD(+) <-> 2 H(+) + NADH(2-) + a 2,3,4-saturated fatty acid | intracellular | 1.2.1.- | MetaCyc_GI37_82_MONOMER or MetaCyc_GI37_115_MONOMER or MetaCyc_GI37_462_MONOMER or MetaCyc_GI37_508_MONOMER or MetaCyc_GI37_1142_MONOMER or MetaCyc_GI37_1183_MONOMER or MetaCyc_GI37_1191_MONOMER or MetaCyc_GI37_1501_MONOMER or MetaCyc_GI37_1615_MONOMER or MetaCyc_GI37_2410_MONOMER or MetaCyc_GI37_2717_MONOMER or MetaCyc_GI37_2973_MONOMER or MetaCyc_GI37_3004_MONOMER or MetaCyc_GI37_3025_MONOMER or MetaCyc_GI37_3131_MONOMER or MetaCyc_GI37_3150_MONOMER or MetaCyc_GI37_3171_MONOMER or MetaCyc_GI37_3302_MONOMER or MetaCyc_GI37_4022_MONOMER or MetaCyc_GI37_4755_MONOMER or MetaCyc_GI37_5463_MONOMER or MetaCyc_GI37_5691_MONOMER or MetaCyc_GI37_5757_MONOMER or MetaCyc_GI37_5819_MONOMER or MetaCyc_GI37_6040_MONOMER or MetaCyc_GI37_6155_MONOMER or MetaCyc_GI37_6211_MONOMER or MetaCyc_GI37_6254_MONOMER | -
MNXR64197_i | H2O + a 2,3,4-saturated fatty acyl CoA <-> H(+) + CoA + a 2,3,4-saturated fatty acid | intracellular | 3.1.2.2 | - | -
MNXR61858_i | diphosphate(3-) + AMP + a 2,3,4-saturated fatty acyl CoA <-> CoA + ATP + a 2,3,4-saturated fatty acid | intracellular | 6.2.1.3 | MetaCyc_GI37_104_MONOMER or MetaCyc_GI37_145_MONOMER or MetaCyc_GI37_265_MONOMER or MetaCyc_GI37_268_MONOMER or MetaCyc_GI37_808_MONOMER or MetaCyc_GI37_940_MONOMER or MetaCyc_GI37_995_MONOMER or MetaCyc_GI37_1028_MONOMER or MetaCyc_GI37_1032_MONOMER or MetaCyc_GI37_1046_MONOMER or MetaCyc_GI37_1052_MONOMER or MetaCyc_GI37_1155_MONOMER or MetaCyc_GI37_1323_MONOMER or MetaCyc_GI37_1391_MONOMER or MetaCyc_GI37_1432_MONOMER or MetaCyc_GI37_1494_MONOMER or MetaCyc_GI37_1525_MONOMER or MetaCyc_GI37_1587_MONOMER or MetaCyc_GI37_1941_MONOMER or MetaCyc_GI37_2261_MONOMER or MetaCyc_GI37_2315_MONOMER or MetaCyc_GI37_2326_MONOMER or MetaCyc_GI37_2386_MONOMER or MetaCyc_GI37_2612_MONOMER or MetaCyc_GI37_2668_MONOMER or MetaCyc_GI37_2701_MONOMER or MetaCyc_GI37_2703_MONOMER or MetaCyc_GI37_2941_MONOMER or MetaCyc_GI37_3012_MONOMER or MetaCyc_GI37_3015_MONOMER or MetaCyc_GI37_3026_MONOMER or MetaCyc_GI37_3394_MONOMER or MetaCyc_GI37_3431_MONOMER or MetaCyc_GI37_3659_MONOMER or MetaCyc_GI37_3669_MONOMER or MetaCyc_GI37_3885_MONOMER or MetaCyc_GI37_3892_MONOMER or MetaCyc_GI37_3934_MONOMER or MetaCyc_GI37_4045_MONOMER or MetaCyc_GI37_4047_MONOMER or MetaCyc_GI37_4162_MONOMER or MetaCyc_GI37_4243_MONOMER or MetaCyc_GI37_4725_MONOMER or MetaCyc_GI37_4739_MONOMER or MetaCyc_GI37_4751_MONOMER or MetaCyc_GI37_4957_MONOMER or MetaCyc_GI37_4979_MONOMER or MetaCyc_GI37_5147_MONOMER or MetaCyc_GI37_5163_MONOMER or MetaCyc_GI37_5784_MONOMER or MetaCyc_GI37_5935_MONOMER or MetaCyc_GI37_6039_MONOMER or MetaCyc_GI37_6055_MONOMER or MetaCyc_GI37_6068_MONOMER or MetaCyc_GI37_6069_MONOMER or MetaCyc_GI37_6070_MONOMER or MetaCyc_GI37_6146_MONOMER or MetaCyc_GI37_6160_MONOMER or MetaCyc_GI37_6177_MONOMER or MetaCyc_GI37_6185_MONOMER or MetaCyc_GI37_6200_MONOMER or MetaCyc_GI37_6224_MONOMER | -
MNXR62414_i | 2 H(+) + NADH(2-) + (2-trans-6-trans)-farnesoate <-> (2E,6E)-farnesal + H2O + NAD(+) | intracellular | 1.2.1.3 | MetaCyc_GI37_82_MONOMER or MetaCyc_GI37_115_MONOMER or MetaCyc_GI37_462_MONOMER or MetaCyc_GI37_508_MONOMER or MetaCyc_GI37_1142_MONOMER or MetaCyc_GI37_1183_MONOMER or MetaCyc_GI37_1191_MONOMER or MetaCyc_GI37_1501_MONOMER or MetaCyc_GI37_1615_MONOMER or MetaCyc_GI37_2410_MONOMER or MetaCyc_GI37_2717_MONOMER or MetaCyc_GI37_2973_MONOMER or MetaCyc_GI37_3004_MONOMER or MetaCyc_GI37_3025_MONOMER or MetaCyc_GI37_3131_MONOMER or MetaCyc_GI37_3150_MONOMER or MetaCyc_GI37_3171_MONOMER or MetaCyc_GI37_3302_MONOMER or MetaCyc_GI37_4022_MONOMER or MetaCyc_GI37_4755_MONOMER or MetaCyc_GI37_5463_MONOMER or MetaCyc_GI37_5691_MONOMER or MetaCyc_GI37_5757_MONOMER or MetaCyc_GI37_5819_MONOMER or MetaCyc_GI37_6040_MONOMER or MetaCyc_GI37_6155_MONOMER or MetaCyc_GI37_6211_MONOMER or MetaCyc_GI37_6254_MONOMER | -
RXN66-479 | phytenal: C20H38O + NAD(+) + H2O <-> phytenate: C20H37O2 + NADH(2-) + 2 H(+) | intracellular | - | - | -
MNXR63220_i | H2O + fatty aldehyde + NAD(+) <-> H(+) + NADH(2-) + fatty acid anion | intracellular | 1.2.1.3 | MetaCyc_GI37_82_MONOMER or MetaCyc_GI37_115_MONOMER or MetaCyc_GI37_462_MONOMER or MetaCyc_GI37_508_MONOMER or MetaCyc_GI37_1142_MONOMER or MetaCyc_GI37_1183_MONOMER or MetaCyc_GI37_1191_MONOMER or MetaCyc_GI37_1501_MONOMER or MetaCyc_GI37_1615_MONOMER or MetaCyc_GI37_2410_MONOMER or MetaCyc_GI37_2717_MONOMER or MetaCyc_GI37_2973_MONOMER or MetaCyc_GI37_3004_MONOMER or MetaCyc_GI37_3025_MONOMER or MetaCyc_GI37_3131_MONOMER or MetaCyc_GI37_3150_MONOMER or MetaCyc_GI37_3171_MONOMER or MetaCyc_GI37_3302_MONOMER or MetaCyc_GI37_4022_MONOMER or MetaCyc_GI37_4755_MONOMER or MetaCyc_GI37_5463_MONOMER or MetaCyc_GI37_5691_MONOMER or MetaCyc_GI37_5757_MONOMER or MetaCyc_GI37_5819_MONOMER or MetaCyc_GI37_6040_MONOMER or MetaCyc_GI37_6155_MONOMER or MetaCyc_GI37_6211_MONOMER or MetaCyc_GI37_6254_MONOMER | -
MNXR54743_i: N-Acyl-D-aspartate amidohydrolase | H2O + N-acyl-D-aspartic acid <-> fatty acid anion + D-aspartate(1-) | intracellular | 3.5.1.83 | MetaCyc_GI37_1195_MONOMER or MetaCyc_GI37_2166_MONOMER or MetaCyc_GI37_4884_MONOMER or MetaCyc_GI37_6325_MONOMER | -
MNXR10704_i: Acyl-CoA hydrolase | H2O + acyl-CoA <-> H(+) + CoA + fatty acid anion | intracellular | 3.1.2.18, 3.1.2.19, 3.1.2.20 | MetaCyc_GI37_152_MONOMER or MetaCyc_GI37_1722_MONOMER or MetaCyc_GI37_3940_MONOMER or MetaCyc_GI37_4573_MONOMER or MetaCyc_GI37_5426_MONOMER or MetaCyc_GI37_5480_MONOMER or MetaCyc_GI37_5786_MONOMER or MetaCyc_GI37_6323_MONOMER | -
MNXR63417_i | H2O + acyl-[acyl-carrier protein] <-> fatty acid anion + holo-[acyl-carrier protein] | intracellular | 3.1.2.14 | MetaCyc_GI37_57_MONOMER or MetaCyc_GI37_1175_MONOMER | -
MNXR6741_i: Acyl phosphate phosphohydrolase | H(+) + fatty acid anion + phosphate <-> acyl monophosphate + H2O | intracellular | 3.6.1.7 | MetaCyc_GI37_5858_MONOMER | -
MNXR59173_i: Carboxylic-ester hydrolase | H(+) + fatty acid anion + a primary alcohol <-> carboxylic ester + H2O | intracellular | 3.1.1.1 | MetaCyc_GI37_698_MONOMER or MetaCyc_GI37_4789_MONOMER or MetaCyc_GI37_4967_MONOMER or MetaCyc_GI37_5046_MONOMER or MetaCyc_GI37_5421_MONOMER or MetaCyc_GI37_5954_MONOMER | -
MNXR35946_i: Monocarboxylic acid amide amidohydrolase | H2O + monocarboxylic acid amide <-> H(+) + NH4(+) + fatty acid anion | intracellular | 3.5.1.4 | MetaCyc_GI37_1726_MONOMER or MetaCyc_GI37_2615_MONOMER or MetaCyc_GI37_3728_MONOMER or MetaCyc_GI37_3873_MONOMER or MetaCyc_GI37_4336_MONOMER or MetaCyc_GI37_5140_MONOMER or MetaCyc_GI37_5768_MONOMER | -
MNXR61343_i: L-glutamate:ferredoxin oxidoreductase (deaminating) | 3 H(+) + NH4(+) + 2 reduced ferredoxin + 2-oxoglutarate <-> 2 oxidized ferredoxin + H2O + L-glutamate | intracellular | 1.4.7.1 | MetaCyc_GI37_2077_MONOMER or MetaCyc_GI37_2078_MONOMER or MetaCyc_GI37_2489_MONOMER or MetaCyc_GI37_4570_MONOMER | -
MNXR61479_i | CO(2) + reduced ferredoxin + propanoyl-CoA <-> CoA + 2-oxobutanoate + oxidized ferredoxin | intracellular | 1.2.7.2 | MetaCyc_GI37_4191_MONOMER | -
MNXR61480_i | CO(2) + 2 reduced ferredoxin + succinyl-CoA <-> CoA + 2 oxidized ferredoxin + 2-oxoglutarate | intracellular | 1.2.7.3 | - | -
MNXR33709_i: L-Lysine:2-oxoglutarate 6-aminotransferase | 2-oxoglutarate + L-lysinium(1+) <-> allysine zwitterion + L-glutamate | intracellular | 2.6.1.36 | MycrhN_0460 or MetaCyc_GI37_459_MONOMER | -
MNXR37110_i | ATP + an N10-formyl-tetrahydrofolate + L-glutamate <-> ADP + an N10-formyl-tetrahydrofolate + phosphate | intracellular | 6.3.2.17 | MetaCyc_GI37_4202_MONOMER | -
MNXR22733_i | 5,10-methenyl-tetrahydropteroyl-[γ-Glu](n) + H2O <-> an N10-formyl-tetrahydrofolate | intracellular | 3.5.4.9 | MetaCyc_GI37_522_MONOMER | -
MNXR37935_i | a 5,10-methylene-tetrahydrofolate + ATP + L-glutamate <-> a 5,10-methylene-tetrahydrofolate + ADP + phosphate | intracellular | 6.3.2.17 | MetaCyc_GI37_4202_MONOMER | -
MNXR61606_i | 2-oxoglutarate + aromatic amino acid <-> L-glutamate + an aromatic oxo-acid | intracellular | 2.6.1.57 | MetaCyc_GI37_1354_MONOMER or MetaCyc_GI37_2255_MONOMER or MetaCyc_GI37_2608_MONOMER | -
MNXR37108_i | a tetrahydrofolate-glutamate + ATP + L-glutamate <-> a tetrahydrofolate-glutamate + ADP + phosphate | intracellular | 6.3.2.17 | MetaCyc_GI37_4202_MONOMER | -
MNXR63001_i | L-glutamate + N-acetylglutaminylglutamine amide <-> L-glutamine zwitterion + N-acetylglutaminylglutamine | intracellular | - | MetaCyc_GI37_2071_MONOMER or MetaCyc_GI37_5692_MONOMER | -
MNXR63000_i | H(+) + CoA + H2O + N-acetylglutaminylglutamine <-> acetyl-CoA(4-) + 2 L-glutamine zwitterion | intracellular | - | MetaCyc_GI37_5696_MONOMER | -
RXN-13870 | 3-amino-4-hydroxybenzoate: C7H6NO3 + acetyl-CoA(4-) <-> 3-acetylamino-4-hydroxybenzoate: C9H8NO4 + CoA | intracellular | - | MetaCyc_GI37_1508_MONOMER | -
RXN-13871 | 3-amino-4-hydroxybenzaldehyde + acetyl-CoA(4-) <-> 3-acetylamino-4-hydroxybenzaldehyde: C9H9NO3 + CoA | intracellular | - | MetaCyc_GI37_1508_MONOMER | -
MNXR61888_i | aromatic amine + acetyl-CoA(4-) <-> CoA + N-phenylacetamide | intracellular | 2.3.1.5 | MetaCyc_GI37_1508_MONOMER | -
MNXR60760_i: Acetyl-CoA:N-hydroxyarylamine O-acetyltransferase | CoA + N-acetoxyarylamine <-> an N-hydroxy-arylamine + acetyl-CoA(4-) | intracellular | 2.3.1.118 | MetaCyc_GI37_1508_MONOMER | -
MNXR61995_i | CoA + 3-oxo-fatty acyl-CoA(4-) <-> acetyl-CoA(4-) + a 2,3,4-saturated fatty acyl CoA | intracellular | 2.3.1.16 | MetaCyc_GI37_2610_MONOMER | -
MNXR61857_i | an oxidized electron-transfer flavoprotein + a 2,3,4-saturated fatty acyl CoA <-> a reduced electron-transfer flavoprotein + a trans-2-enoyl-CoA | intracellular | 1.3.8.- | MetaCyc_GI37_89_MONOMER or MetaCyc_GI37_90_MONOMER or MetaCyc_GI37_112_MONOMER or MetaCyc_GI37_113_MONOMER or MetaCyc_GI37_119_MONOMER or MetaCyc_GI37_120_MONOMER or MetaCyc_GI37_131_MONOMER or MetaCyc_GI37_147_MONOMER or MetaCyc_GI37_209_MONOMER or MetaCyc_GI37_210_MONOMER or MetaCyc_GI37_225_MONOMER or MetaCyc_GI37_226_MONOMER or MetaCyc_GI37_230_MONOMER or MetaCyc_GI37_237_MONOMER or MetaCyc_GI37_430_MONOMER or MetaCyc_GI37_639_MONOMER or MetaCyc_GI37_739_MONOMER or MetaCyc_GI37_945_MONOMER or MetaCyc_GI37_946_MONOMER or MetaCyc_GI37_1038_MONOMER or MetaCyc_GI37_1428_MONOMER or MetaCyc_GI37_1472_MONOMER or MetaCyc_GI37_1506_MONOMER or MetaCyc_GI37_1507_MONOMER or MetaCyc_GI37_1516_MONOMER or MetaCyc_GI37_1522_MONOMER or MetaCyc_GI37_1596_MONOMER or MetaCyc_GI37_1602_MONOMER or MetaCyc_GI37_1608_MONOMER or MetaCyc_GI37_1696_MONOMER or MetaCyc_GI37_1697_MONOMER or MetaCyc_GI37_2236_MONOMER or MetaCyc_GI37_2239_MONOMER or MetaCyc_GI37_2258_MONOMER or MetaCyc_GI37_2259_MONOMER or MetaCyc_GI37_2260_MONOMER or MetaCyc_GI37_2262_MONOMER or MetaCyc_GI37_2283_MONOMER or MetaCyc_GI37_2284_MONOMER or MetaCyc_GI37_2327_MONOMER or MetaCyc_GI37_2328_MONOMER or MetaCyc_GI37_2448_MONOMER or MetaCyc_GI37_2711_MONOMER or MetaCyc_GI37_2712_MONOMER or MetaCyc_GI37_2714_MONOMER or MetaCyc_GI37_2715_MONOMER or MetaCyc_GI37_3016_MONOMER or MetaCyc_GI37_3324_MONOMER or MetaCyc_GI37_3327_MONOMER or MetaCyc_GI37_3588_MONOMER or MetaCyc_GI37_3893_MONOMER or MetaCyc_GI37_3894_MONOMER or MetaCyc_GI37_3942_MONOMER or MetaCyc_GI37_3947_MONOMER or MetaCyc_GI37_3948_MONOMER or MetaCyc_GI37_3955_MONOMER or MetaCyc_GI37_3960_MONOMER or MetaCyc_GI37_3965_MONOMER or MetaCyc_GI37_3973_MONOMER or MetaCyc_GI37_4006_MONOMER or MetaCyc_GI37_4007_MONOMER or MetaCyc_GI37_4009_MONOMER or MetaCyc_GI37_4083_MONOMER or MetaCyc_GI37_4163_MONOMER or MetaCyc_GI37_4164_MONOMER or MetaCyc_GI37_4244_MONOMER or MetaCyc_GI37_4253_MONOMER or MetaCyc_GI37_4291_MONOMER or MetaCyc_GI37_4300_MONOMER or MetaCyc_GI37_4353_MONOMER or MetaCyc_GI37_4392_MONOMER or MetaCyc_GI37_4406_MONOMER or MetaCyc_GI37_4644_MONOMER or MetaCyc_GI37_4697_MONOMER or MetaCyc_GI37_4698_MONOMER or MetaCyc_GI37_4731_MONOMER or MetaCyc_GI37_4732_MONOMER or MetaCyc_GI37_4980_MONOMER or MetaCyc_GI37_5142_MONOMER or MetaCyc_GI37_5146_MONOMER or MetaCyc_GI37_5162_MONOMER or MetaCyc_GI37_5429_MONOMER or MetaCyc_GI37_5430_MONOMER or MetaCyc_GI37_5478_MONOMER or MetaCyc_GI37_5726_MONOMER or MetaCyc_GI37_5735_MONOMER or MetaCyc_GI37_5813_MONOMER or MetaCyc_GI37_5825_MONOMER or MetaCyc_GI37_5826_MONOMER or MetaCyc_GI37_6052_MONOMER or MetaCyc_GI37_6053_MONOMER or MetaCyc_GI37_6072_MONOMER or MetaCyc_GI37_6075_MONOMER or MetaCyc_GI37_6083_MONOMER or MetaCyc_GI37_6084_MONOMER or MetaCyc_GI37_6166_MONOMER or MetaCyc_GI37_6167_MONOMER or MetaCyc_GI37_6182_MONOMER or MetaCyc_GI37_6201_MONOMER or MetaCyc_GI37_6202_MONOMER or MetaCyc_GI37_6204_MONOMER or MetaCyc_GI37_6213_MONOMER or MetaCyc_GI37_6216_MONOMER or MetaCyc_GI37_6304_MONOMER | -
MNXR63112_i | an oxidized electron-transfer flavoprotein + decanoyl-CoA <-> a reduced electron-transfer flavoprotein + trans-dec-2-enoyl-CoA | intracellular | 1.3.8.7 | MetaCyc_GI37_89_MONOMER or MetaCyc_GI37_90_MONOMER or MetaCyc_GI37_112_MONOMER or MetaCyc_GI37_113_MONOMER or MetaCyc_GI37_119_MONOMER or MetaCyc_GI37_120_MONOMER or MetaCyc_GI37_131_MONOMER or MetaCyc_GI37_147_MONOMER or MetaCyc_GI37_209_MONOMER or MetaCyc_GI37_210_MONOMER or MetaCyc_GI37_225_MONOMER or MetaCyc_GI37_226_MONOMER or MetaCyc_GI37_230_MONOMER or MetaCyc_GI37_237_MONOMER or MetaCyc_GI37_430_MONOMER or MetaCyc_GI37_639_MONOMER or MetaCyc_GI37_739_MONOMER or MetaCyc_GI37_945_MONOMER or MetaCyc_GI37_946_MONOMER or MetaCyc_GI37_1038_MONOMER or MetaCyc_GI37_1428_MONOMER or MetaCyc_GI37_1472_MONOMER or MetaCyc_GI37_1506_MONOMER or MetaCyc_GI37_1507_MONOMER or MetaCyc_GI37_1516_MONOMER or MetaCyc_GI37_1522_MONOMER or MetaCyc_GI37_1596_MONOMER or MetaCyc_GI37_1602_MONOMER or MetaCyc_GI37_1608_MONOMER or MetaCyc_GI37_1696_MONOMER or MetaCyc_GI37_1697_MONOMER or MetaCyc_GI37_2236_MONOMER or MetaCyc_GI37_2239_MONOMER or MetaCyc_GI37_2258_MONOMER or MetaCyc_GI37_2259_MONOMER or MetaCyc_GI37_2260_MONOMER or MetaCyc_GI37_2262_MONOMER or MetaCyc_GI37_2283_MONOMER or MetaCyc_GI37_2284_MONOMER or MetaCyc_GI37_2327_MONOMER or MetaCyc_GI37_2328_MONOMER or MetaCyc_GI37_2448_MONOMER or MetaCyc_GI37_2711_MONOMER or MetaCyc_GI37_2712_MONOMER or MetaCyc_GI37_2714_MONOMER or MetaCyc_GI37_2715_MONOMER or MetaCyc_GI37_3016_MONOMER or MetaCyc_GI37_3324_MONOMER or MetaCyc_GI37_3327_MONOMER or MetaCyc_GI37_3588_MONOMER or MetaCyc_GI37_3893_MONOMER or MetaCyc_GI37_3894_MONOMER or MetaCyc_GI37_3942_MONOMER or MetaCyc_GI37_3947_MONOMER or MetaCyc_GI37_3948_MONOMER or MetaCyc_GI37_3955_MONOMER or MetaCyc_GI37_3960_MONOMER or MetaCyc_GI37_3965_MONOMER or MetaCyc_GI37_3973_MONOMER or MetaCyc_GI37_4006_MONOMER or MetaCyc_GI37_4007_MONOMER or MetaCyc_GI37_4009_MONOMER or MetaCyc_GI37_4083_MONOMER or MetaCyc_GI37_4163_MONOMER or MetaCyc_GI37_4164_MONOMER or MetaCyc_GI37_4244_MONOMER or MetaCyc_GI37_4253_MONOMER or MetaCyc_GI37_4291_MONOMER or MetaCyc_GI37_4300_MONOMER or MetaCyc_GI37_4353_MONOMER or MetaCyc_GI37_4392_MONOMER or MetaCyc_GI37_4406_MONOMER or MetaCyc_GI37_4644_MONOMER or MetaCyc_GI37_4697_MONOMER or MetaCyc_GI37_4698_MONOMER or MetaCyc_GI37_4731_MONOMER or MetaCyc_GI37_4732_MONOMER or MetaCyc_GI37_4980_MONOMER or MetaCyc_GI37_5142_MONOMER or MetaCyc_GI37_5146_MONOMER or MetaCyc_GI37_5162_MONOMER or MetaCyc_GI37_5429_MONOMER or MetaCyc_GI37_5430_MONOMER or MetaCyc_GI37_5478_MONOMER or MetaCyc_GI37_5726_MONOMER or MetaCyc_GI37_5735_MONOMER or MetaCyc_GI37_5813_MONOMER or MetaCyc_GI37_5825_MONOMER or MetaCyc_GI37_5826_MONOMER or MetaCyc_GI37_6052_MONOMER or MetaCyc_GI37_6053_MONOMER or MetaCyc_GI37_6072_MONOMER or MetaCyc_GI37_6075_MONOMER or MetaCyc_GI37_6083_MONOMER or MetaCyc_GI37_6084_MONOMER or MetaCyc_GI37_6166_MONOMER or MetaCyc_GI37_6167_MONOMER or MetaCyc_GI37_6182_MONOMER or MetaCyc_GI37_6201_MONOMER or MetaCyc_GI37_6202_MONOMER or MetaCyc_GI37_6204_MONOMER or MetaCyc_GI37_6213_MONOMER or MetaCyc_GI37_6216_MONOMER or MetaCyc_GI37_6304_MONOMER | -
MNXR62459_i | an oxidized electron-transfer flavoprotein + a medium-chain 2,3,4-saturated fatty acyl CoA <-> a reduced electron-transfer flavoprotein + a medium-chain trans-2,3-dehydroacyl-CoA | intracellular | 1.3.8.7 | MetaCyc_GI37_89_MONOMER or MetaCyc_GI37_90_MONOMER or MetaCyc_GI37_112_MONOMER or MetaCyc_GI37_113_MONOMER or MetaCyc_GI37_119_MONOMER or MetaCyc_GI37_120_MONOMER or MetaCyc_GI37_131_MONOMER or MetaCyc_GI37_147_MONOMER or MetaCyc_GI37_209_MONOMER or MetaCyc_GI37_210_MONOMER or MetaCyc_GI37_225_MONOMER or MetaCyc_GI37_226_MONOMER or MetaCyc_GI37_230_MONOMER or MetaCyc_GI37_237_MONOMER or MetaCyc_GI37_430_MONOMER or MetaCyc_GI37_639_MONOMER or MetaCyc_GI37_739_MONOMER or MetaCyc_GI37_945_MONOMER or MetaCyc_GI37_946_MONOMER or MetaCyc_GI37_1038_MONOMER or MetaCyc_GI37_1428_MONOMER or MetaCyc_GI37_1472_MONOMER or MetaCyc_GI37_1506_MONOMER or MetaCyc_GI37_1507_MONOMER or MetaCyc_GI37_1516_MONOMER or MetaCyc_GI37_1522_MONOMER or MetaCyc_GI37_1596_MONOMER or MetaCyc_GI37_1602_MONOMER or MetaCyc_GI37_1608_MONOMER or MetaCyc_GI37_1696_MONOMER or MetaCyc_GI37_1697_MONOMER or MetaCyc_GI37_2236_MONOMER or MetaCyc_GI37_2239_MONOMER or MetaCyc_GI37_2258_MONOMER or MetaCyc_GI37_2259_MONOMER or MetaCyc_GI37_2260_MONOMER or MetaCyc_GI37_2262_MONOMER or MetaCyc_GI37_2283_MONOMER or MetaCyc_GI37_2284_MONOMER or MetaCyc_GI37_2327_MONOMER or MetaCyc_GI37_2328_MONOMER or MetaCyc_GI37_2448_MONOMER or MetaCyc_GI37_2711_MONOMER or MetaCyc_GI37_2712_MONOMER or MetaCyc_GI37_2714_MONOMER or MetaCyc_GI37_2715_MONOMER or MetaCyc_GI37_3016_MONOMER or MetaCyc_GI37_3324_MONOMER or MetaCyc_GI37_3327_MONOMER or MetaCyc_GI37_3588_MONOMER or MetaCyc_GI37_3893_MONOMER or MetaCyc_GI37_3894_MONOMER or MetaCyc_GI37_3942_MONOMER or MetaCyc_GI37_3947_MONOMER or MetaCyc_GI37_3948_MONOMER or MetaCyc_GI37_3955_MONOMER or MetaCyc_GI37_3960_MONOMER or MetaCyc_GI37_3965_MONOMER or MetaCyc_GI37_3973_MONOMER or MetaCyc_GI37_4006_MONOMER or MetaCyc_GI37_4007_MONOMER or MetaCyc_GI37_4009_MONOMER or MetaCyc_GI37_4083_MONOMER or MetaCyc_GI37_4163_MONOMER or MetaCyc_GI37_4164_MONOMER or MetaCyc_GI37_4244_MONOMER or MetaCyc_GI37_4253_MONOMER or MetaCyc_GI37_4291_MONOMER or MetaCyc_GI37_4300_MONOMER or MetaCyc_GI37_4353_MONOMER or MetaCyc_GI37_4392_MONOMER or MetaCyc_GI37_4406_MONOMER or MetaCyc_GI37_4644_MONOMER or MetaCyc_GI37_4697_MONOMER or MetaCyc_GI37_4698_MONOMER or MetaCyc_GI37_4731_MONOMER or MetaCyc_GI37_4732_MONOMER or MetaCyc_GI37_4980_MONOMER or MetaCyc_GI37_5142_MONOMER or MetaCyc_GI37_5146_MONOMER or MetaCyc_GI37_5162_MONOMER or MetaCyc_GI37_5429_MONOMER or MetaCyc_GI37_5430_MONOMER or MetaCyc_GI37_5478_MONOMER or MetaCyc_GI37_5726_MONOMER or MetaCyc_GI37_5735_MONOMER or MetaCyc_GI37_5813_MONOMER or MetaCyc_GI37_5825_MONOMER or MetaCyc_GI37_5826_MONOMER or MetaCyc_GI37_6052_MONOMER or MetaCyc_GI37_6053_MONOMER or MetaCyc_GI37_6072_MONOMER or MetaCyc_GI37_6075_MONOMER or MetaCyc_GI37_6083_MONOMER or MetaCyc_GI37_6084_MONOMER or MetaCyc_GI37_6166_MONOMER or MetaCyc_GI37_6167_MONOMER or MetaCyc_GI37_6182_MONOMER or MetaCyc_GI37_6201_MONOMER or MetaCyc_GI37_6202_MONOMER or MetaCyc_GI37_6204_MONOMER or MetaCyc_GI37_6213_MONOMER or MetaCyc_GI37_6216_MONOMER or MetaCyc_GI37_6304_MONOMER | -
MNXR36760_i | an oxidized electron-transfer flavoprotein + 2-methylbutanoyl-CoA <-> a reduced electron-transfer flavoprotein + 2-methylbut-2-enoyl-CoA | intracellular | 1.3.8.5 | - | -
MNXR20180_i | crotonoyl-CoA(4-) + a reduced electron-transfer flavoprotein <-> an oxidized electron-transfer flavoprotein + butanoyl-CoA | intracellular | 1.3.8.1 | - | -
MNXR61623_i | acetoacetate + butanoyl-CoA <-> butyrate + acetoacetyl-CoA | intracellular | 2.8.3.9 | - | -
MNXR61851_i | CoA + acetoacetyl-CoA <-> 2 acetyl-CoA(4-) | intracellular | 2.3.1.9 | MetaCyc_GI37_83_MONOMER or MetaCyc_GI37_96_MONOMER or MetaCyc_GI37_140_MONOMER or MetaCyc_GI37_942_MONOMER or MetaCyc_GI37_1150_MONOMER or MetaCyc_GI37_1480_MONOMER or MetaCyc_GI37_2265_MONOMER or MetaCyc_GI37_2281_MONOMER or MetaCyc_GI37_2287_MONOMER or MetaCyc_GI37_2308_MONOMER or MetaCyc_GI37_2309_MONOMER or MetaCyc_GI37_2610_MONOMER or MetaCyc_GI37_3017_MONOMER or MetaCyc_GI37_3101_MONOMER or MetaCyc_GI37_3178_MONOMER or MetaCyc_GI37_3310_MONOMER or MetaCyc_GI37_3364_MONOMER or MetaCyc_GI37_3485_MONOMER or MetaCyc_GI37_3503_MONOMER or MetaCyc_GI37_3586_MONOMER or MetaCyc_GI37_3843_MONOMER or MetaCyc_GI37_3959_MONOMER or MetaCyc_GI37_3998_MONOMER or MetaCyc_GI37_4038_MONOMER or MetaCyc_GI37_4597_MONOMER or MetaCyc_GI37_4847_MONOMER or MetaCyc_GI37_5175_MONOMER or MetaCyc_GI37_5184_MONOMER or MetaCyc_GI37_5413_MONOMER or MetaCyc_GI37_6047_MONOMER or MetaCyc_GI37_6061_MONOMER or MetaCyc_GI37_6073_MONOMER or MetaCyc_GI37_6111_MONOMER or MetaCyc_GI37_6174_MONOMER or MetaCyc_GI37_6218_MONOMER or MetaCyc_GI37_6272_MONOMER or MetaCyc_GI37_6303_MONOMER | -
MNXR62028_i | CoA + 2-methylacetoacetyl-CoA(4-) <-> acetyl-CoA(4-) + propanoyl-CoA | intracellular | 2.3.1.9 | MetaCyc_GI37_83_MONOMER or MetaCyc_GI37_96_MONOMER or MetaCyc_GI37_140_MONOMER or MetaCyc_GI37_942_MONOMER or MetaCyc_GI37_1150_MONOMER or MetaCyc_GI37_1480_MONOMER or MetaCyc_GI37_2265_MONOMER or MetaCyc_GI37_2281_MONOMER or MetaCyc_GI37_2287_MONOMER or MetaCyc_GI37_2308_MONOMER or MetaCyc_GI37_2309_MONOMER or MetaCyc_GI37_2610_MONOMER or MetaCyc_GI37_3017_MONOMER or MetaCyc_GI37_3101_MONOMER or MetaCyc_GI37_3178_MONOMER or MetaCyc_GI37_3310_MONOMER or MetaCyc_GI37_3364_MONOMER or MetaCyc_GI37_3485_MONOMER or MetaCyc_GI37_3503_MONOMER or MetaCyc_GI37_3586_MONOMER or MetaCyc_GI37_3843_MONOMER or MetaCyc_GI37_3959_MONOMER or MetaCyc_GI37_3998_MONOMER or MetaCyc_GI37_4038_MONOMER or MetaCyc_GI37_4597_MONOMER or MetaCyc_GI37_4847_MONOMER or MetaCyc_GI37_5175_MONOMER or MetaCyc_GI37_5184_MONOMER or MetaCyc_GI37_5413_MONOMER or MetaCyc_GI37_6047_MONOMER or MetaCyc_GI37_6061_MONOMER or MetaCyc_GI37_6073_MONOMER or MetaCyc_GI37_6111_MONOMER or MetaCyc_GI37_6174_MONOMER or MetaCyc_GI37_6218_MONOMER or MetaCyc_GI37_6272_MONOMER or MetaCyc_GI37_6303_MONOMER | -
MNXR62625_i | CoA + β-ketovaleryl-CoA <-> acetyl-CoA(4-) + propanoyl-CoA | intracellular | 2.3.1.9 | MetaCyc_GI37_83_MONOMER or MetaCyc_GI37_96_MONOMER or MetaCyc_GI37_140_MONOMER or MetaCyc_GI37_942_MONOMER or MetaCyc_GI37_1150_MONOMER or MetaCyc_GI37_1480_MONOMER or MetaCyc_GI37_2265_MONOMER or MetaCyc_GI37_2281_MONOMER or MetaCyc_GI37_2287_MONOMER or MetaCyc_GI37_2308_MONOMER or MetaCyc_GI37_2309_MONOMER or MetaCyc_GI37_2610_MONOMER or MetaCyc_GI37_3017_MONOMER or MetaCyc_GI37_3101_MONOMER or MetaCyc_GI37_3178_MONOMER or MetaCyc_GI37_3310_MONOMER or MetaCyc_GI37_3364_MONOMER or MetaCyc_GI37_3485_MONOMER or MetaCyc_GI37_3503_MONOMER or MetaCyc_GI37_3586_MONOMER or MetaCyc_GI37_3843_MONOMER or MetaCyc_GI37_3959_MONOMER or MetaCyc_GI37_3998_MONOMER or MetaCyc_GI37_4038_MONOMER or MetaCyc_GI37_4597_MONOMER or MetaCyc_GI37_4847_MONOMER or MetaCyc_GI37_5175_MONOMER or MetaCyc_GI37_5184_MONOMER or MetaCyc_GI37_5413_MONOMER or MetaCyc_GI37_6047_MONOMER or MetaCyc_GI37_6061_MONOMER or MetaCyc_GI37_6073_MONOMER or MetaCyc_GI37_6111_MONOMER or MetaCyc_GI37_6174_MONOMER or MetaCyc_GI37_6218_MONOMER or MetaCyc_GI37_6272_MONOMER or MetaCyc_GI37_6303_MONOMER | -